Metabolic pathways - Pseudopodoces humilis (Tibetan ground-tit) (part 11 of 14)
KEGG pathway phi01100
Organism: Pseudopodoces humilis (Tibetan ground-tit) (Eukaryotes > Animals > Birds > Passeriformes)
The steps and any description are KEGG's general ones. This genome's genes are matched to them by orthology.

[Further reactions]
* N-Acylsphingosine <=> Sphingomyelin. N-Acylsphingosine + Phosphatidylcholine <=> Sphingomyelin + 1,2-Diacyl-sn-glycerol (R08969, EC 2.7.8.27). Catalysed by sphingomyelin synthase / ceramide phosphoethanolamine synthase / phosphatidylethanolamine phospholipase C: SGMS1 (102106139), SGMS2 (102109103).
* S-(Hydroxymethyl)glutathione <=> S-Formylglutathione. S-(Hydroxymethyl)glutathione + NAD+ <=> S-Formylglutathione + NADH + H+ (R06983, EC 1.1.1.284). Catalysed by S-(hydroxymethyl)glutathione dehydrogenase / alcohol dehydrogenase: 102104321.
* S-Formylglutathione <=> Formate. S-Formylglutathione + H2O <=> Formate + Glutathione (R00527, EC 3.1.2.12). Catalysed by S-formylglutathione hydrolase: ESD (102106537).
* (GlcNAc)2 (Man)5 (Asn)1 <=> (GlcNAc)3 (Man)5 (Asn)1. UDP-N-acetyl-D-glucosamine + G00012 <=> UDP + G00013 (R05983, EC 2.4.1.101). Catalysed by alpha-1,3-mannosyl-glycoprotein beta-1,2-N-acetylglucosaminyltransferase: MGAT1 (102107929).
* (GalNAc)2 (GlcA)1 (S)2 <=> DWA-2. G12336 + H2O <=> DWA-2 + N-Acetylgalactosamine 4-sulfate (R07825, EC 3.2.1.35). Catalysed by hyaluronoglucosaminidase: HYAL1, HYAL3, 102111253, HYAL2, HYAL4.
* Molybdoenzyme molybdenum cofactor <=> Thio-molybdenum cofactor. Molybdoenzyme molybdenum cofactor + L-Cysteine + Reduced acceptor + H+ <=> Thio-molybdenum cofactor + L-Alanine + H2O + Acceptor (R11583, EC 2.8.1.9). Catalysed by molybdenum cofactor sulfurtransferase: MOCOS (102107851).
* Dopamine <=> 3,4-Dihydroxyphenylacetaldehyde. Dopamine + H2O + Oxygen <=> 3,4-Dihydroxyphenylacetaldehyde + Ammonia + Hydrogen peroxide (R04300, EC 1.4.3.21, 1.4.3.4). Catalysed by monoamine oxidase: MAOB, 102105564; primary-amine oxidase: LOC102102104, LOC102102284.
* Dopamine <=> 3-Methoxytyramine. S-Adenosyl-L-methionine + Dopamine <=> S-Adenosyl-L-homocysteine + 3-Methoxytyramine (R04301, EC 2.1.1.6). Catalysed by catechol O-methyltransferase: COMT (102099819), LOC102103860 (102103860), TOMT (102105188), 102109423.
* 3-Methoxytyramine <=> 3-Methoxy-4-hydroxyphenylacetaldehyde. 3-Methoxytyramine + H2O + Oxygen <=> 3-Methoxy-4-hydroxyphenylacetaldehyde + Hydrogen peroxide + Ammonia (R04890, EC 1.4.3.4). Catalysed by monoamine oxidase: MAOB, 102105564.
* 3-Methoxy-4-hydroxyphenylacetaldehyde <=> Homovanillate. 3-Methoxy-4-hydroxyphenylacetaldehyde + NAD+ + H2O <=> Homovanillate + NADH + H+ (R04888, EC 1.2.1.5). Catalysed by aldehyde dehydrogenase (NAD(P)+): 102103263, 102103447.
* Homovanillate <=> 3,4-Dihydroxyphenylacetate. S-Adenosyl-L-methionine + 3,4-Dihydroxyphenylacetate <=> S-Adenosyl-L-homocysteine + Homovanillate (R03304, EC 2.1.1.6). Catalysed by catechol O-methyltransferase: COMT, LOC102103860, TOMT, 102109423.
* 3-Methoxy-4-hydroxyphenylacetaldehyde <=> Homovanillate. 3-Methoxy-4-hydroxyphenylacetaldehyde + NADP+ + H2O <=> Homovanillate + NADPH + H+ (R04889, EC 1.2.1.5). Catalysed by aldehyde dehydrogenase (NAD(P)+): 102103263, 102103447.
* gamma-L-Glutamyl-L-cysteine <=> 5-Oxoproline + L-Cysteine (R02743, EC 4.3.2.9). Catalysed by gamma-glutamylcyclotransferase: GGCT (102099497).
* 5-Oxoproline <=> L-Glutamate. ATP + 5-Oxoproline + 2 H2O <=> ADP + Orthophosphate + L-Glutamate (R00251, EC 3.5.2.9). Catalysed by 5-oxoprolinase (ATP-hydrolysing): OPLAH (102103346).
* Propanoate <=> Propanoyl-CoA. ATP + Propanoate + CoA <=> AMP + Diphosphate + Propanoyl-CoA (R00925, EC 6.2.1.1, 6.2.1.17). Catalysed by acetyl-CoA synthetase: LOC102105975, ACSS1, ACSS2; propionyl-CoA synthetase: ACSS3 (102103906).
* D-Tagatose 6-phosphate <=> D-Tagatose 1,6-bisphosphate. D-Tagatose 6-phosphate + ATP <=> D-Tagatose 1,6-bisphosphate + ADP (R03236, EC 2.7.1.11). Catalysed by 6-phosphofructokinase 1: PFKP, PFKL, PFKM.
* D-Tagatose 6-phosphate <=> D-Tagatose 1,6-bisphosphate. CTP + D-Tagatose 6-phosphate <=> CDP + D-Tagatose 1,6-bisphosphate (R03237, EC 2.7.1.11). Catalysed by 6-phosphofructokinase 1: PFKP, PFKL, PFKM.
* D-Tagatose 6-phosphate <=> D-Tagatose 1,6-bisphosphate. UTP + D-Tagatose 6-phosphate <=> UDP + D-Tagatose 1,6-bisphosphate (R03238, EC 2.7.1.11). Catalysed by 6-phosphofructokinase 1: PFKP, PFKL, PFKM.
* D-Tagatose 6-phosphate <=> D-Tagatose 1,6-bisphosphate. ITP + D-Tagatose 6-phosphate <=> IDP + D-Tagatose 1,6-bisphosphate (R03239, EC 2.7.1.11). Catalysed by 6-phosphofructokinase 1: PFKP, PFKL, PFKM.
* D-myo-Inositol 1,4,5-trisphosphate <=> 1D-myo-Inositol 1,4-bisphosphate. D-myo-Inositol 1,4,5-trisphosphate + H2O <=> 1D-myo-Inositol 1,4-bisphosphate + Orthophosphate (R03394, EC 3.1.3.56). Catalysed by inositol polyphosphate 5-phosphatase INPP5A: INPP5A; inositol polyphosphate 5-phosphatase INPP5J/K: INPP5K, INPP5J.
* 1D-myo-Inositol 1,4-bisphosphate <=> myo-Inositol 4-phosphate. 1D-myo-Inositol 1,4-bisphosphate + H2O <=> myo-Inositol 4-phosphate + Orthophosphate (R03393, EC 3.1.3.57). Catalysed by inositol polyphosphate 1-phosphatase: INPP1.
* myo-Inositol 4-phosphate <=> myo-Inositol. myo-Inositol 4-phosphate + H2O <=> myo-Inositol + Orthophosphate (R01186, EC 3.1.3.25). Catalysed by myo-inositol-1(or 4)-monophosphatase: IMPA1, IMPA2.
* D-myo-Inositol 1,4,5-trisphosphate <=> 1D-myo-Inositol 1,3,4,5-tetrakisphosphate. 1D-myo-Inositol 1,3,4,5-tetrakisphosphate + H2O <=> D-myo-Inositol 1,4,5-trisphosphate + Orthophosphate (R03434, EC 3.1.3.62). Catalysed by multiple inositol-polyphosphate phosphatase / 2,3-bisphosphoglycerate 3-phosphatase: MINPP1.
* 1D-myo-Inositol 1,3,4,5-tetrakisphosphate <=> 1D-myo-Inositol 1,3,4-trisphosphate. ATP + 1D-myo-Inositol 1,3,4-trisphosphate <=> ADP + 1D-myo-Inositol 1,3,4,5-tetrakisphosphate (R03428, EC 2.7.1.159). Catalysed by inositol-1,3,4-trisphosphate 5/6-kinase / inositol-tetrakisphosphate 1-kinase: ITPK1.
* D-myo-Inositol 1,4,5-trisphosphate <=> 1D-myo-Inositol 1,4,5,6-tetrakisphosphate. ATP + D-myo-Inositol 1,4,5-trisphosphate <=> ADP + 1D-myo-Inositol 1,4,5,6-tetrakisphosphate (R05800, EC 2.7.1.151). Catalysed by inositol-polyphosphate multikinase: IPMK.
* 1D-myo-Inositol 1,4,5,6-tetrakisphosphate <=> 1D-myo-Inositol 1,3,4,5,6-pentakisphosphate. ATP + 1D-myo-Inositol 1,4,5,6-tetrakisphosphate <=> ADP + 1D-myo-Inositol 1,3,4,5,6-pentakisphosphate (R05801, EC 2.7.1.151). Catalysed by inositol-polyphosphate multikinase: IPMK.
* Putrescine <=> 4-Aminobutyraldehyde. Putrescine + Oxygen + H2O <=> 4-Aminobutyraldehyde + Ammonia + Hydrogen peroxide (R01151, EC 1.4.3.22). Catalysed by diamine oxidase: AOC1.
* 4-Aminobutyraldehyde <=> 4-Aminobutanoate. 4-Aminobutyraldehyde + NADP+ + H2O <=> 4-Aminobutanoate + NADPH + H+ (R01986, EC 1.2.1.3). Catalysed by aldehyde dehydrogenase (NAD+): ALDH2, 102103683, ALDH16A1, 102108888; aldehyde dehydrogenase family 9 member A1: ALDH9A1; aldehyde dehydrogenase family 7 member A1: ALDH7A1.
* 4-Aminobutyraldehyde <=> 4-Aminobutanoate. 4-Aminobutyraldehyde + NAD+ + H2O <=> 4-Aminobutanoate + NADH + H+ (R02549, EC 1.2.1.3). Catalysed by aldehyde dehydrogenase (NAD+): ALDH2, 102103683, ALDH16A1, 102108888; aldehyde dehydrogenase family 9 member A1: ALDH9A1; aldehyde dehydrogenase family 7 member A1: ALDH7A1.
* N-Methylputrescine <=> 1-Methylpyrrolinium. N-Methylputrescine + Oxygen + H+ <=> 1-Methylpyrrolinium + Hydrogen peroxide + Ammonia (R04027, EC 1.4.3.21). Catalysed by primary-amine oxidase: LOC102102104, LOC102102284.
* Putrescine <=> N-Acetylputrescine. Acetyl-CoA + Putrescine <=> CoA + N-Acetylputrescine (R01154, EC 2.3.1.57). Catalysed by diamine N-acetyltransferase: SAT1 (102099603).
* Spermidine <=> Spermine. S-Adenosylmethioninamine + Spermidine <=> 5'-Methylthioadenosine + Spermine (R02869, EC 2.5.1.22). Catalysed by spermine synthase: SMS (102114400).
* 5-Hydroxy-L-tryptophan <=> 5-Hydroxy-N-formylkynurenine. 5-Hydroxy-L-tryptophan + Oxygen <=> 5-Hydroxy-N-formylkynurenine (R02702, EC 1.13.11.52). Catalysed by indoleamine 2,3-dioxygenase: IDO2.
* 5-Hydroxy-N-formylkynurenine <=> 5-Hydroxykynurenine. 5-Hydroxy-N-formylkynurenine + H2O <=> 5-Hydroxykynurenine + Formate (R04911, EC 3.5.1.9). Catalysed by arylformamidase: AFMID.
* L-Noradrenaline <=> 3,4-Dihydroxymandelaldehyde. L-Noradrenaline + H2O + Oxygen <=> 3,4-Dihydroxymandelaldehyde + Ammonia + Hydrogen peroxide (R02532, EC 1.4.3.4). Catalysed by monoamine oxidase: MAOB, 102105564.
* 3,4-Dihydroxymandelaldehyde <=> L-Adrenaline. L-Adrenaline + H2O + Oxygen <=> 3,4-Dihydroxymandelaldehyde + Methylamine + Hydrogen peroxide (R02919, EC 1.4.3.4). Catalysed by monoamine oxidase: MAOB, 102105564.
* L-Adrenaline <=> L-Metanephrine. S-Adenosyl-L-methionine + L-Adrenaline <=> S-Adenosyl-L-homocysteine + L-Metanephrine (R02920, EC 2.1.1.6). Catalysed by catechol O-methyltransferase: COMT, LOC102103860, TOMT, 102109423.
* L-Metanephrine <=> 3-Methoxy-4-hydroxyphenylglycolaldehyde. L-Metanephrine + H2O + Oxygen <=> 3-Methoxy-4-hydroxyphenylglycolaldehyde + Hydrogen peroxide + Methylamine (R04894, EC 1.4.3.4). Catalysed by monoamine oxidase: MAOB, 102105564.
* 3-Methoxy-4-hydroxyphenylglycolaldehyde <=> 3-Methoxy-4-hydroxymandelate. 3-Methoxy-4-hydroxyphenylglycolaldehyde + NAD+ + H2O <=> 3-Methoxy-4-hydroxymandelate + NADH + H+ (R04891, EC 1.2.1.5). Catalysed by aldehyde dehydrogenase (NAD(P)+): 102103263, 102103447.
* 3-Methoxy-4-hydroxyphenylglycolaldehyde <=> 3-Methoxy-4-hydroxymandelate. 3-Methoxy-4-hydroxyphenylglycolaldehyde + NADP+ + H2O <=> 3-Methoxy-4-hydroxymandelate + NADPH + H+ (R04892, EC 1.2.1.5). Catalysed by aldehyde dehydrogenase (NAD(P)+): 102103263, 102103447.
* 3,4-Dihydroxymandelaldehyde <=> 3,4-Dihydroxyphenylethyleneglycol. 3,4-Dihydroxyphenylethyleneglycol + NAD+ <=> 3,4-Dihydroxymandelaldehyde + NADH + H+ (R04880, EC 1.1.1.1). Catalysed by S-(hydroxymethyl)glutathione dehydrogenase / alcohol dehydrogenase: 102104321; alcohol dehydrogenase 1/7: 102104502, 102104684.
* 3,4-Dihydroxyphenylethyleneglycol <=> 3-Methoxy-4-hydroxyphenylethyleneglycol. S-Adenosyl-L-methionine + 3,4-Dihydroxyphenylethyleneglycol <=> S-Adenosyl-L-homocysteine + 3-Methoxy-4-hydroxyphenylethyleneglycol (R04881, EC 2.1.1.6). Catalysed by catechol O-methyltransferase: COMT, LOC102103860, TOMT, 102109423.
* 3,4-Dihydroxymandelaldehyde <=> 3,4-Dihydroxymandelate. 3,4-Dihydroxymandelaldehyde + NAD+ + H2O <=> 3,4-Dihydroxymandelate + NADH + H+ (R04882, EC 1.2.1.5). Catalysed by aldehyde dehydrogenase (NAD(P)+): 102103263, 102103447.
* 3,4-Dihydroxymandelate <=> 3-Methoxy-4-hydroxymandelate. S-Adenosyl-L-methionine + 3,4-Dihydroxymandelate <=> S-Adenosyl-L-homocysteine + 3-Methoxy-4-hydroxymandelate (R04887, EC 2.1.1.6). Catalysed by catechol O-methyltransferase: COMT, LOC102103860, TOMT, 102109423.
* 3,4-Dihydroxymandelaldehyde <=> 3,4-Dihydroxymandelate. 3,4-Dihydroxymandelaldehyde + NADP+ + H2O <=> 3,4-Dihydroxymandelate + NADPH + H+ (R04883, EC 1.2.1.5). Catalysed by aldehyde dehydrogenase (NAD(P)+): 102103263, 102103447.
* L-Noradrenaline <=> L-Normetanephrine. S-Adenosyl-L-methionine + L-Noradrenaline <=> S-Adenosyl-L-homocysteine + L-Normetanephrine (R02534, EC 2.1.1.6). Catalysed by catechol O-methyltransferase: COMT, LOC102103860, TOMT, 102109423.
* L-Normetanephrine <=> 3-Methoxy-4-hydroxyphenylglycolaldehyde. L-Normetanephrine + H2O + Oxygen <=> 3-Methoxy-4-hydroxyphenylglycolaldehyde + Ammonia + Hydrogen peroxide (R04893, EC 1.4.3.4). Catalysed by monoamine oxidase: MAOB, 102105564.
* L-Glutamate 5-semialdehyde <=> L-Glutamate. L-Glutamate 5-semialdehyde + NAD+ + H2O <=> L-Glutamate + NADH + H+ (R00245, EC 1.2.1.88). Catalysed by 1-pyrroline-5-carboxylate dehydrogenase: ALDH4A1.
* 3'-Phosphoadenylyl sulfate <=> Adenylyl sulfate. 3'-Phosphoadenylyl sulfate + H2O <=> Adenylyl sulfate + Orthophosphate (R00508, EC 3.1.3.7). Catalysed by 3'(2'), 5'-bisphosphate nucleotidase: BPNT1 (102113926); Golgi-resident PAP phosphatase: BPNT2 (102102546).
* D-Galactose <=> Galactitol. D-Galactose + NADH + H+ <=> Galactitol + NAD+ (R01093, EC 1.1.1.21). Catalysed by aldehyde reductase: 102105938, 102107917, 102108106, 102108287, 102108600, 102108775.
* D-Galactose <=> Galactitol. D-Galactose + NADPH + H+ <=> Galactitol + NADP+ (R01095, EC 1.1.1.21). Catalysed by aldehyde reductase: 102105938, 102107917, 102108106, 102108287, 102108600, 102108775.
* UDP-alpha-D-galactose <=> Lactose. UDP-alpha-D-galactose + D-Glucose <=> UDP + Lactose (R00503, EC 2.4.1.22). Catalysed by beta-1,4-galactosyltransferase 1: B4GALT1; beta-1,4-galactosyltransferase 2: B4GALT2.
* Lactose <=> alpha-D-Glucose + D-Galactose. Lactose + H2O <=> alpha-D-Glucose + D-Galactose (R01678, EC 3.2.1.108, 3.2.1.23). Catalysed by lactase-phlorizin hydrolase: LCT (102100057); beta-galactosidase: GLB1.
* Raffinose <=> Sucrose. Raffinose + H2O <=> D-Galactose + Sucrose (R01103, EC 3.2.1.22). Catalysed by alpha-galactosidase: GLA (102110277).
* Melibiose <=> D-Glucose. Melibiose + H2O <=> D-Galactose + D-Glucose (R01101, EC 3.2.1.22). Catalysed by alpha-galactosidase: GLA.
* D-Gal alpha 1->6D-Gal alpha 1->6D-Glucose <=> D-Galactose. D-Gal alpha 1->6D-Gal alpha 1->6D-Glucose + H2O <=> D-Galactose + Melibiose (R05549, EC 3.2.1.22). Catalysed by alpha-galactosidase: GLA.
* Raffinose <=> Stachyose. Stachyose + H2O <=> Raffinose + D-Galactose (R03634, EC 3.2.1.22). Catalysed by alpha-galactosidase: GLA.
* 1-Alkyl-2-acylglycerol <=> 1-Alkyl-2-acylglycerophosphoethanolamine. CDP-ethanolamine + 1-Alkyl-2-acylglycerol <=> CMP + 1-Alkyl-2-acylglycerophosphoethanolamine (R06364, EC 2.7.8.1). Catalysed by ethanolaminephosphotransferase: 102108852, SELENOI; choline/ethanolamine phosphotransferase: CEPT1.
* sn-Glycerol 3-phosphate <=> Glycerone phosphate. sn-Glycerol 3-phosphate + NAD+ <=> Glycerone phosphate + NADH + H+ (R00842, EC 1.1.1.8). Catalysed by glycerol-3-phosphate dehydrogenase (NAD+): 102105356, GPD1 (102106269), GPD1L (102112664).
* sn-Glycerol 3-phosphate <=> Glycerol. ATP + Glycerol <=> ADP + sn-Glycerol 3-phosphate (R00847, EC 2.7.1.30). Catalysed by glycerol kinase: GK (102102176).
* sn-Glycerol 3-phosphate <=> Glycerone phosphate. sn-Glycerol 3-phosphate + FAD <=> Glycerone phosphate + FADH2 (R00848, EC 1.1.5.3). Catalysed by glycerol-3-phosphate dehydrogenase: GPD2 (102109711).
* Acylglycerone phosphate <=> O-Alkylglycerone phosphate. Acylglycerone phosphate + Long-chain alcohol <=> O-Alkylglycerone phosphate + Long-chain acid anion (R04311, EC 2.5.1.26). Catalysed by alkyldihydroxyacetonephosphate synthase: AGPS (102108738).
* 1-Alkyl-2-acetyl-sn-glycerol <=> 2-Acetyl-1-alkyl-sn-glycero-3-phosphocholine. CDP-choline + 1-Alkyl-2-acetyl-sn-glycerol <=> CMP + 2-Acetyl-1-alkyl-sn-glycero-3-phosphocholine (R04321, EC 2.7.8.2). Catalysed by diacylglycerol cholinephosphotransferase: CHPT1; choline/ethanolamine phosphotransferase: CEPT1.
* 2-Acetyl-1-alkyl-sn-glycero-3-phosphocholine <=> 1-Organyl-2-lyso-sn-glycero-3-phosphocholine. Acetyl-CoA + 1-Organyl-2-lyso-sn-glycero-3-phosphocholine <=> CoA + 2-Acetyl-1-alkyl-sn-glycero-3-phosphocholine (R03437, EC 2.3.1.67). Catalysed by lysophosphatidylcholine acyltransferase / lyso-PAF acetyltransferase: LPCAT2 (102106876), LPCAT1 (102107582).
* 1-Organyl-2-lyso-sn-glycero-3-phosphocholine <=> 1-Radyl-2-acyl-sn-glycero-3-phosphocholine. Acyl-CoA + 1-Organyl-2-lyso-sn-glycero-3-phosphocholine <=> CoA + 1-Radyl-2-acyl-sn-glycero-3-phosphocholine (R03438, EC 2.3.1.23). Catalysed by lysophosphatidylcholine acyltransferase / lyso-PAF acetyltransferase: LPCAT2, LPCAT1.
* 1-Organyl-2-lyso-sn-glycero-3-phosphocholine <=> 1-Radyl-2-acyl-sn-glycero-3-phosphocholine. 1-Radyl-2-acyl-sn-glycero-3-phosphocholine + H2O <=> 1-Organyl-2-lyso-sn-glycero-3-phosphocholine + Carboxylate (R07387, EC 3.1.1.4). Catalysed by secretory phospholipase A2: PLA2G3, PLA2G10, LOC102102576, LOC102108410, 102108592, PLA2G1B, PLA2G12A, LOC102111266, PROCA1, PLA2G12B; phospholipase B1, membrane-associated: 106628704, PLB1; cytosolic phospholipase A2: PLA2G4A, 102106236, 102106432, PLA2G4F, 102109055, 102109241, 102109420, 102109599, 102109777, 102109958; calcium-independent phospholipase A2: PLA2G6.
* 2-Acetyl-1-alkyl-sn-glycero-3-phosphocholine <=> 1-Organyl-2-lyso-sn-glycero-3-phosphocholine. 2-Acetyl-1-alkyl-sn-glycero-3-phosphocholine + H2O <=> 1-Organyl-2-lyso-sn-glycero-3-phosphocholine + Acetate (R04452, EC 3.1.1.47). Catalysed by platelet-activating factor acetylhydrolase: PAFAH2 (102107008), PLA2G7 (102113202); platelet-activating factor acetylhydrolase IB subunit alpha: PAFAH1B1 (102107241); platelet-activating factor acetylhydrolase IB subunit beta/gamma: PAFAH1B2 (102108721).
* 1,2-Diacyl-sn-glycerol <=> Phosphatidate. ATP + 1,2-Diacyl-sn-glycerol <=> ADP + Phosphatidate (R02240, EC 2.7.1.107). Catalysed by diacylglycerol kinase (ATP): DGKZ (102100479), DGKD (102100559), DGKE (102100865), DGKI (102104053), DGKG (102104417), DGKB (102106097), DGKH (102111495), DGKQ (102111597), DGKK (102112305).
* N-Acetyl-D-glucosamine 6-phosphate <=> D-Glucosamine 6-phosphate. N-Acetyl-D-glucosamine 6-phosphate + H2O <=> D-Glucosamine 6-phosphate + Acetate (R02059, EC 3.5.1.25). Catalysed by N-acetylglucosamine-6-phosphate deacetylase: AMDHD2 (102112059).
* cis-4-Hydroxy-D-proline <=> 1-Pyrroline-4-hydroxy-2-carboxylate. cis-4-Hydroxy-D-proline + Oxygen <=> 1-Pyrroline-4-hydroxy-2-carboxylate + Hydrogen peroxide (R04221, EC 1.4.3.3). Catalysed by D-amino-acid oxidase: DAO.
* 3-(Methylthio)propanoate <=> 1,2-Dihydroxy-5-(methylthio)pent-1-en-3-one. 1,2-Dihydroxy-5-(methylthio)pent-1-en-3-one + Oxygen <=> 3-(Methylthio)propanoate + Formate + CO (R07363, EC 1.13.11.53). Catalysed by 1,2-dihydroxy-3-keto-5-methylthiopentene dioxygenase: ADI1.
* Ethylene oxide <=> Ethylene glycol. Ethylene oxide + H2O <=> Ethylene glycol (R05842, EC 3.3.2.10). Catalysed by soluble epoxide hydrolase / lipid-phosphate phosphatase: EPHX2 (102113903).
* Phytic acid <=> 1-Diphosinositol pentakisphosphate. ATP + Phytic acid <=> ADP + 1-Diphosinositol pentakisphosphate (R05799, EC 2.7.4.24). Catalysed by inositol-hexakisphosphate/diphosphoinositol-pentakisphosphate 1-kinase: PPIP5K1 (102102428), PPIP5K2 (102114390).
* 1-Diphosinositol pentakisphosphate <=> 1D-myo-Inositol 1,5-bis(diphosphate) 2,3,4,6-tetrakisphosphate. ATP + 1-Diphosinositol pentakisphosphate <=> ADP + 1D-myo-Inositol 1,5-bis(diphosphate) 2,3,4,6-tetrakisphosphate (R10548, EC 2.7.4.21). Catalysed by inositol-hexakisphosphate 5-kinase: IP6K1 (102101271), IP6K3 (102109914), IP6K2 (102113178).
* Phytic acid <=> 5-PP-InsP5. ATP + Phytic acid <=> ADP + 5-PP-InsP5 (R09087, EC 2.7.4.21). Catalysed by inositol-hexakisphosphate 5-kinase: IP6K1, IP6K3, IP6K2.
* 5-PP-InsP5 <=> 1D-myo-Inositol 1,5-bis(diphosphate) 2,3,4,6-tetrakisphosphate. ATP + 5-PP-InsP5 <=> ADP + 1D-myo-Inositol 1,5-bis(diphosphate) 2,3,4,6-tetrakisphosphate (R08964, EC 2.7.4.24). Catalysed by inositol-hexakisphosphate/diphosphoinositol-pentakisphosphate 1-kinase: PPIP5K1, PPIP5K2.
* Calcidiol <=> Secalciferol. Calcidiol + 2 Reduced adrenal ferredoxin + 2 H+ + Oxygen <=> Secalciferol + 2 Oxidized adrenal ferredoxin + H2O (R09516, EC 1.14.15.16). Catalysed by vitamin D3 24-hydroxylase: CYP24A1 (102111029).
* Calcitriol <=> Calcitetrol. Calcitriol + 2 Reduced adrenal ferredoxin + 2 H+ + Oxygen <=> Calcitetrol + 2 Oxidized adrenal ferredoxin + H2O (R09515, EC 1.14.15.16). Catalysed by vitamin D3 24-hydroxylase: CYP24A1.
* 1-Acylglycerol <=> 1-Acyl-sn-glycerol 3-phosphate. ATP + 1-Acylglycerol <=> ADP + 1-Acyl-sn-glycerol 3-phosphate (R02757, EC 2.7.1.94). Catalysed by acylglycerol kinase: AGK (102110156).
* 1-Acylglycerol <=> 1,2-Diacyl-sn-glycerol. Acyl-CoA + 1-Acylglycerol <=> CoA + 1,2-Diacyl-sn-glycerol (R03755, EC 2.3.1.22). Catalysed by 2-acylglycerol O-acyltransferase 2: MOGAT2 (102107960); 2-acylglycerol O-acyltransferase 1: MOGAT1 (102103506).
* 1-Acylglycerol <=> 1,2-Diacyl-sn-glycerol. 2,3-Dehydroacyl-CoA + 1-Acylglycerol <=> CoA + 1,2-Diacyl-sn-glycerol (R03756, EC 2.3.1.22). Catalysed by 2-acylglycerol O-acyltransferase 2: MOGAT2; 2-acylglycerol O-acyltransferase 1: MOGAT1.
* Lactosylceramide <=> Globotriaosylceramide. H2O + Globotriaosylceramide <=> D-Galactose + Lactosylceramide (R05961, EC 3.2.1.22). Catalysed by alpha-galactosidase: GLA.
* Globotriaosylceramide <=> Globoside. H2O + Globoside <=> N-Acetyl-D-galactosamine + Globotriaosylceramide (R05963, EC 3.2.1.52). Catalysed by hexosaminidase: HEXB, HEXA.
* Globoside <=> Galactosylgloboside. UDP-D-galactose + Globoside <=> UDP + Galactosylgloboside (R05964, EC 2.4.1.-). Catalysed by beta-1,3-galactosyltransferase 5: B3GALT5.
* Galactosylgloboside <=> Monosialylgalactosylgloboside. CMP-N-acetylneuraminate + Galactosylgloboside <=> CMP + Monosialylgalactosylgloboside (R05967, EC 2.4.3.2). Catalysed by beta-galactoside alpha-2,3-sialyltransferase (sialyltransferase 4A): ST3GAL1; beta-galactoside alpha-2,3-sialyltransferase (sialyltransferase 4B): ST3GAL2.
* Monosialylgalactosylgloboside <=> V3(NeuAc)2-Gb5Cer. Monosialylgalactosylgloboside + CMP-N-acetylneuraminate <=> V3(NeuAc)2-Gb5Cer + CMP (R13175, EC 2.4.3.8). Catalysed by alpha-N-acetylneuraminate alpha-2,8-sialyltransferase (sialyltransferase 8A): ST8SIA1.
* Globoside <=> IV4-alpha-Gal-Gb4Cer. UDP-D-galactose + Globoside <=> UDP + IV4-alpha-Gal-Gb4Cer (R11376, EC 2.4.1.228). Catalysed by lactosylceramide 4-alpha-galactosyltransferase: A4GALT, 106628858.
* IV4-alpha-Gal-Gb4Cer <=> NORint. UDP-N-acetyl-D-galactosamine + IV4-alpha-Gal-Gb4Cer <=> UDP + NORint (R11379, EC 2.4.1.79). Catalysed by galactosylgalactosylglucosylceramide beta-D-acetylgalactosaminyltransferase: B3GALNT1.
* NORint <=> NOR2 antigen. UDP-D-galactose + NORint <=> UDP + NOR2 antigen (R11377, EC 2.4.1.228). Catalysed by lactosylceramide 4-alpha-galactosyltransferase: A4GALT, 106628858.
* GM3 <=> GM2. UDP-N-acetyl-D-galactosamine + GM3 <=> UDP + GM2 (R05939, EC 2.4.1.92). Catalysed by (N-Acetylneuraminyl)-galactosylglucosylceramide N-acetylgalactosaminyltransferase: B4GALNT1 (102104849).
* GM2 <=> GM1. UDP-D-galactose + GM2 <=> UDP + GM1 (R05941, EC 2.4.1.62). Catalysed by ganglioside galactosyltransferase: 102110936.
* GM1 <=> GD1a. CMP-N-acetylneuraminate + GM1 <=> CMP + GD1a (R05942, EC 2.4.3.2). Catalysed by beta-galactoside alpha-2,3-sialyltransferase (sialyltransferase 4A): ST3GAL1; beta-galactoside alpha-2,3-sialyltransferase (sialyltransferase 4B): ST3GAL2.
* GD1a <=> GT1a. CMP-N-acetylneuraminate + GD1a <=> CMP + GT1a (R05943, EC 2.4.3.-). Catalysed by alpha-N-acetyl-neuraminate alpha-2,8-sialyltransferase (sialyltransferase 8E): ST8SIA5.
* GM2 <=> GM1. GM1 + H2O <=> GM2 + D-Galactose (R06010, EC 3.2.1.23). Catalysed by beta-galactosidase: GLB1.
* GM3 <=> GM2. GM2 + H2O <=> GM3 + N-Acetyl-D-galactosamine (R06004, EC 3.2.1.52). Catalysed by hexosaminidase: HEXB, HEXA.
* GD3 <=> GD2. UDP-N-acetyl-D-galactosamine + GD3 <=> UDP + GD2 (R05946, EC 2.4.1.92). Catalysed by (N-Acetylneuraminyl)-galactosylglucosylceramide N-acetylgalactosaminyltransferase: B4GALNT1.
* GD2 <=> GD1b. UDP-D-galactose + GD2 <=> UDP + GD1b (R05948, EC 2.4.1.62). Catalysed by ganglioside galactosyltransferase: 102110936.
* GD1b <=> GT1b. CMP-N-acetylneuraminate + GD1b <=> CMP + GT1b (R05949, EC 2.4.3.2). Catalysed by beta-galactoside alpha-2,3-sialyltransferase (sialyltransferase 4A): ST3GAL1; beta-galactoside alpha-2,3-sialyltransferase (sialyltransferase 4B): ST3GAL2.
* GT1b <=> GQ1b. CMP-N-acetylneuraminate + GT1b <=> CMP + GQ1b (R05950, EC 2.4.99.-). Catalysed by alpha-N-acetyl-neuraminate alpha-2,8-sialyltransferase (sialyltransferase 8E): ST8SIA5.
* GT3 <=> GT2. UDP-N-acetyl-D-galactosamine + GT3 <=> UDP + GT2 (R05952, EC 2.4.1.92). Catalysed by (N-Acetylneuraminyl)-galactosylglucosylceramide N-acetylgalactosaminyltransferase: B4GALNT1.
* GT2 <=> GT1c. UDP-D-galactose + GT2 <=> UDP + GT1c (R05953, EC 2.4.1.62). Catalysed by ganglioside galactosyltransferase: 102110936.
* Choline phosphate <=> Choline. Choline phosphate + H2O <=> Choline + Orthophosphate (R06871, EC 3.1.3.75). Catalysed by phosphoethanolamine/phosphocholine phosphatase: PHOSPHO1 (102101486).
* Phosphatidylethanolamine <=> Phosphatidate. Phosphatidylethanolamine + H2O <=> Ethanolamine + Phosphatidate (R02051, EC 3.1.4.4). Catalysed by phospholipase D1/2: PLD1; phospholipase D3/4: PLD4, PLD3.
* Phosphatidylethanolamine <=> Phosphatidylserine. Phosphatidylethanolamine + L-Serine <=> Phosphatidylserine + Ethanolamine (R07376, EC 2.7.8.29). Catalysed by phosphatidylserine synthase 2: PTDSS2 (102106200).
* CDP-diacylglycerol <=> Phosphatidylglycerophosphate. CDP-diacylglycerol + sn-Glycerol 3-phosphate <=> CMP + Phosphatidylglycerophosphate (R01801, EC 2.7.8.5). Catalysed by CDP-diacylglycerol---glycerol-3-phosphate 3-phosphatidyltransferase: PGS1 (102101053).
* CDP-diacylglycerol + Phosphatidylglycerol <=> Cardiolipin. Phosphatidylglycerol + CDP-diacylglycerol <=> Cardiolipin + CMP (R02030, EC 2.7.8.41). Catalysed by cardiolipin synthase (CMP-forming): CRLS1 (102110209).
* D-Glucose 6-phosphate <=> D-Glucose. ATP + D-Glucose <=> ADP + D-Glucose 6-phosphate (R00299, EC 2.7.1.1, 2.7.1.2). Catalysed by hexokinase: 102099289, HK1, HK3, HK2; glucokinase: GCK.
* D-Glucose 6-phosphate <=> D-Glucose. D-Glucose 6-phosphate + H2O <=> D-Glucose + Orthophosphate (R00303, EC 3.1.3.9). Catalysed by glucose-6-phosphatase: G6PC3, G6PC1, G6PC2.
* D-Glucose 6-phosphate <=> D-Fructose 6-phosphate (R00771, EC 5.3.1.9). Catalysed by glucose-6-phosphate isomerase: GPI.
* D-Glucose 6-phosphate <=> 1D-myo-Inositol 3-phosphate (R07324, EC 5.5.1.4). Catalysed by myo-inositol-1-phosphate synthase: ISYNA1 (102105392).
* D-Ornithine <=> 5-Amino-2-oxopentanoic acid. D-Ornithine + H2O + Oxygen <=> 5-Amino-2-oxopentanoic acid + Ammonia + Hydrogen peroxide (R02457, EC 1.4.3.3). Catalysed by D-amino-acid oxidase: DAO.
* Lactosylceramide <=> Glucosylceramide. Lactosylceramide + H2O <=> Glucosylceramide + D-Galactose (R03355, EC 3.2.1.23). Catalysed by beta-galactosidase: GLB1.
* Lactosylceramide <=> GA2. UDP-N-acetyl-D-galactosamine + Lactosylceramide <=> UDP + GA2 (R05938, EC 2.4.1.92). Catalysed by (N-Acetylneuraminyl)-galactosylglucosylceramide N-acetylgalactosaminyltransferase: B4GALNT1.
* GA2 <=> Asialo-GM1. UDP-D-galactose + GA2 <=> UDP + Asialo-GM1 (R05956, EC 2.4.1.62). Catalysed by ganglioside galactosyltransferase: 102110936.
* Asialo-GM1 <=> GM1b. CMP-N-acetylneuraminate + Asialo-GM1 <=> CMP + GM1b (R05957, EC 2.4.3.2). Catalysed by beta-galactoside alpha-2,3-sialyltransferase (sialyltransferase 4A): ST3GAL1; beta-galactoside alpha-2,3-sialyltransferase (sialyltransferase 4B): ST3GAL2.
* GM1b <=> GD1c. CMP-N-acetylneuraminate + GM1b <=> CMP + GD1c (R05958). Catalysed by alpha-N-acetyl-neuraminate alpha-2,8-sialyltransferase (sialyltransferase 8E): ST8SIA5.
* Lactosylceramide <=> Lactosylceramide sulfate. 3'-Phosphoadenylyl sulfate + Lactosylceramide <=> Adenosine 3',5'-bisphosphate + Lactosylceramide sulfate (R12960, EC 2.8.2.11). Catalysed by galactosylceramide sulfotransferase: GAL3ST1.
* Lactosylceramide sulfate <=> Gangliotriaosylceramide-II3 sulfate. UDP-N-acetyl-D-galactosamine + Lactosylceramide sulfate <=> UDP + Gangliotriaosylceramide-II3 sulfate (R12962, EC 2.4.1.92). Catalysed by (N-Acetylneuraminyl)-galactosylglucosylceramide N-acetylgalactosaminyltransferase: B4GALNT1.
* Lactosylceramide sulfate <=> Gangliotriaosylceramide-II3 sulfate. Gangliotriaosylceramide-II3 sulfate + H2O <=> Lactosylceramide sulfate + N-Acetyl-D-galactosamine (R12963, EC 3.2.1.52). Catalysed by hexosaminidase: HEXB, HEXA.
* Lactosylceramide <=> Lactosylceramide sulfate. Lactosylceramide sulfate + H2O <=> Lactosylceramide + Sulfate (R12961, EC 3.1.6.8). Catalysed by arylsulfatase A: ARSA.
